One subsystem of SRR22360816_bin.25 (ParkinsonLab/Chicken_microbiome), a genome-scale metabolic model of an organism or community that the file does not name: 19 reactions and 4 genes.

reaction | equation | compartment | EC | gene rule | PMID
acetyl-CoA:phosphate acetyltransferase | Phosphate + Acetyl-CoA ⇌ CoA + Acetylphosphate | cytosol | 2.3.1.8 | k141_92401_1889_894 | -
ATP:acetate phosphotransferase | ATP + Acetate ⇌ ADP + Acetylphosphate | cytosol | 2.7.2.1 | k141_81567_650_1834 | -
Ethanol:NAD+ oxidoreductase | NAD + Ethanol ⇌ H+ + NADH + Acetaldehyde | cytosol | 1.1.1.1 | k141_96311_1762_683 | -
Glycerol:NAD+ oxidoreductase | NAD + Glycerol ⇌ H+ + NADH + D-Glyceraldehyde | cytosol | 1.1.1.1 | k141_96311_1762_683 | -
Retinol:NAD+ oxidoreductase | NAD + Retinol ⇌ H+ + NADH + Retinal | cytosol | 1.1.1.1 | k141_96311_1762_683 | -
Propane-1,3-diol:NAD+ 1-oxidoreductase | H+ + NADH + Propanal ⇌ NAD + Optal | cytosol | 1.1.1.202 | k141_96311_1816_680 | -
Phenylethylalcohol:NAD+ oxidoreductase | NAD + 2-phenylethanol ⇌ H+ + NADH + alpha-Tolualdehyde | cytosol | 1.1.1.1 | k141_96311_1762_683 | -
4-Hydroxyphenylethanol:NAD+ oxidoreductase | NAD + Tyrosol ⇌ H+ + NADH + 4-Hydroxyphenylacetaldehyde | cytosol | 1.1.1.1 | k141_96311_1762_683 | -
rxn03282 | NAD + 5beta-Cholestane-3alpha,7alpha,26-triol ⇌ H+ + NADH + 3alpha,7alpha-Dihydroxy-5beta-cholestan-26-al | cytosol | 1.1.1.1 | k141_96311_1762_683 | -
3,4-Dihydroxyphenylethyleneglycol:NAD+ oxidoreductase | NAD + 3,4-Dihydroxyphenylethyleneglycol ⇌ H+ + NADH + 3,4-Dihydroxymandelaldehyde | cytosol | 1.1.1.1 | k141_96311_1762_683 | -
3-Methylbutanol:NAD(P) oxidoreductase | NAD + Isoamyl alcohol ⇌ H+ + NADH + 3-Methylbutanal | cytosol | 1.1.1.1 | k141_96311_1762_683 | -
1-hydroxymethylnaphthalene:NAD+ oxidoreductase | NAD + 1-Naphthalenemethanol ⇌ H+ + NADH + 1-Naphthaldehyde | cytosol | 1.1.1.1 | k141_96311_1762_683 | -
(2-naphthyl)methanol:NAD+ oxidoreductase | NAD + (2-Naphthyl)methanol ⇌ H+ + NADH + 2-Naphthaldehyde | cytosol | 1.1.1.1 | k141_96311_1762_683 | -
Trichloroethanol:NAD+ oxidoreductase | H+ + NADH + Chloral hydrate → H2O + NAD + Trichloroethanol | cytosol | 1.1.1.1 | k141_96311_1762_683 | -
alcophosphamide:NAD+ oxidoreductase | H+ + NADH + Aldophosphamide ⇌ NAD + Alcophosphamide | cytosol | 1.1.1.1 | k141_96311_1762_683 | -
2-phenyl-1,3-propanediol monocarbamate:NAD+ oxidoreductase | NAD + 2-Phenyl-1,3-propanediol monocarbamate ⇌ H+ + NADH + 3-Carbamoyl-2-phenylpropionaldehyde | cytosol | 1.1.1.1 | k141_96311_1762_683 | -
4-hydroxy-5-phenyltetrahydro-1,3-oxazin-2-one:NAD+ oxidoreductase | NAD + 4-Hydroxy-5-phenyltetrahydro-1,3-oxazin-2-one ⇌ H+ + NADH + 5-Phenyl-1,3-oxazinane-2,4-dione | cytosol | 1.1.1.1 | k141_96311_1762_683 | -
trans-3-Chloro-2-propene-1-ol:NAD+ oxidoreductase | NAD + trans-3-Chloro-2-propene-1-ol ⇌ H+ + NADH + 3-Chloroallyl aldehyde | cytosol | 1.1.1.1 | k141_96311_1762_683 | -
cis-3-Chloro-2-propene-1-ol:NAD+ oxidoreductase | NAD + cis-3-Chloro-2-propene-1-ol ⇌ H+ + NADH + cis-3-Chloroallyl aldehyde | cytosol | 1.1.1.1 | k141_96311_1762_683 | -

Genes: k141_92401_1889_894, k141_81567_650_1834, k141_96311_1762_683, k141_96311_1816_680

Subsystem: ethanolamine utilization